Pathway: Oxidative phosphorylation - Bacillus subtilis QB928
KEGG pathway bsq00190
Organism: Bacillus subtilis QB928 (Prokaryotes > Bacteria > Bacilli > Bacillus)
Projected from a reference pathway through KEGG orthologs, so not all of it need apply to this organism.
Class: Metabolism > Energy metabolism

[Reactions]
- Succinate + Quinone => Fumarate + Hydroquinone. Quinone + Succinate <=> Hydroquinone + Fumarate (R02164, EC 1.3.5.1). Catalysed by succinate dehydrogenase flavoprotein subunit: sdhA (B657_28440); succinate dehydrogenase iron-sulfur subunit: sdhB (B657_28430); succinate dehydrogenase cytochrome b subunit: sdhC (B657_28450).

[Other genes on the map]
- ndh (B657_12290): NADH dehydrogenase [K03885; EC 1.6.5.9]
- yumB (B657_32100): Putative NAD-disulfide oxidoreductase [K03885; EC 1.6.5.9]
- qcrA (B657_22560): Menaquinol:cytochrome c oxidoreductase (iron-sulfursubunit) [K03886; EC 7.1.1.8]
- qcrB (B657_22550): Menaquinol:cytochrome c oxidoreductase (cytochrome b subunit) [K03887; EC 7.1.1.8]
- qcrC (B657_22540): Menaquinol:cytochrome c oxidoreductase (cytochrome cc subunit) [K03888; EC 7.1.1.8]
- ctaO (B657_12080): Protoheme IX farnesyltransferase (heme Osynthase) [K02257; EC 2.5.1.141]
- ctaB (B657_14880): Cytochrome caa3 oxidase assembly factor [K02257; EC 2.5.1.141]
- ctaF (B657_14920): Cytochrome caa3 oxidase (subunit IV) [K02277; EC 7.1.1.9]
- ctaE (B657_14910): Cytochrome caa3 oxidase (subunit III) [K02276; EC 7.1.1.9]
- ctaD (B657_14900): Cytochrome caa3 oxidase (subunit I) [K02274; EC 7.1.1.9]
- ctaC (B657_14890): Cytochrome caa3 oxidase (subunit II) [K02275; EC 7.1.1.9]
- ctaA (B657_14870): Heme-A synthase [K02259; EC 1.17.99.9]
- qoxD (B657_38140): Cytochrome aa3-600 quinol oxidase (subunit IV) [K02829; EC 7.1.1.5]
- qoxC (B657_38150): Cytochrome aa3-600 quinol oxidase (subunit III) [K02828; EC 7.1.1.5]
- qoxB (B657_38160): Cytochrome aa3-600 quinol oxidase (subunit I) [K02827; EC 7.1.1.5]
- qoxA (B657_38170): Cytochrome aa3-600 quinol oxidase (subunit II) [K02826; EC 7.1.1.5]
- ythA (B657_30710): Putative cytochrome d oxidase subunit [K00425; EC 7.1.1.7]
- cydA (B657_38760): Cytochrome bd ubiquinol oxidase (subunit I) [K00425; EC 7.1.1.7]
- ythB (B657_30720): Putative cytochrome bd ubiquinol oxidase subunitII [K00426; EC 7.1.1.7]
- cydB (B657_38750): Cytochrome bd ubiquinol oxidase (subunit II) [K00426; EC 7.1.1.7]
- atpA (B657_36830): ATP synthase (subunit alpha, component F1) [K02111; EC 7.1.2.2, 7.2.2.1]
- atpD (B657_36810): ATP synthase (subunit beta, component F1) [K02112; EC 7.1.2.2, 7.2.2.1]
- atpG (B657_36820): ATP synthase (subunit gamma, component F1) [K02115]
- atpH (B657_36840): ATP synthase (subunit delta, component F1) [K02113]
- atpC (B657_36800): ATP synthase (subunit epsilon, F1 subunit) [K02114]
- atpF (B657_36850): ATP synthase (subunit b, component F0) [K02109]
- atpE (B657_36860): ATP synthase (subunit c, component F0) [K02110]
- ppaC (B657_40550): Inorganic pyrophosphatase [K15986; EC 3.6.1.1]
- ppaX (B657_34970): P-Ser-HPr phosphatase [K06019; EC 3.6.1.1]

[Modules complete in this genome]
- Cytochrome bc1 complex respiratory unit (M00151)
- Cytochrome c oxidase, prokaryotes (M00155)
- Cytochrome aa3-600 menaquinol oxidase (M00416)
